Path2Models BMID000000142754: Chlorocyclohexane and chlorobenzene degradation
Organism: Mycobacterium sp. MOTT36Y
11 reactions and 6 genes.
The model assigns no subsystems; reactions are grouped by the KEGG pathway of their KEGG reaction, so a group may be only a fragment of its pathway. Arrows are two-way because the pipeline did not curate directions.

reaction | equation | compartment | EC | gene rule | PMID
4-carboxymethylenebut-2-en-4-olide lactonohydrolase | H2O + trans-dienelactone ⇌ H(+) + maleylacetate | intracellular | 3.1.1.45 | W7S_11760 or W7S_17400 | -
4-Carboxymethylenebut-2-en-4-olide lactonohydrolase | H2O + 4-carboxylatomethylenebut-2-en-4-olide ⇌ H(+) + maleylacetate | intracellular | 3.1.1.45 | W7S_11760 or W7S_17400 | -
1,3,4,6-tetrachloro-1,4-cyclohexadiene chlorohydrolase | H2O + (3R,6R)-1,3,4,6-tetrachlorocyclohexa-1,4-diene ⇌ H(+) + 2,4,5-trichlorocyclohexa-2,5-dien-1-ol + Cl(-) | intracellular | 3.8.1.5 | W7S_01535 or W7S_09820 | -
R05370 | H2O + 2,4,5-trichlorocyclohexa-2,5-dien-1-ol ⇌ H(+) + Cl(-) + 2,5-dichloro-2,5-cyclohexadiene-1,4-diol | intracellular | 3.8.1.5 | W7S_01535 or W7S_09820 | -
Chloroacetic acid halidohydrolase | H(+) + glycolate + Cl(-) ⇌ chloroacetate + H2O | intracellular | 3.8.1.10, 3.8.1.2, 3.8.1.3, 3.8.1.9 | W7S_00705 or W7S_03120 | -
beta-hexachlorocyclohexane halidohydrolase | H2O + beta-hexachlorocyclohexane ⇌ H(+) + Cl(-) + beta-2,3,4,5,6-Pentachlorocyclohexanol | intracellular | 3.8.1.5 | W7S_01535 or W7S_09820 | -
beta-2,3,4,5,6-Pentachlorocyclohexanol halidohydrolase | H2O + beta-2,3,4,5,6-Pentachlorocyclohexanol ⇌ H(+) + Cl(-) + beta-2,3,5,6-Tetrachloro-1,4-cyclohexanediol | intracellular | 3.8.1.5 | W7S_01535 or W7S_09820 | -
4-carboxymethylenebut-2-en-4-olide lactonohydrolase | H2O + 2,5-dichloro-trans-dienelactone ⇌ H(+) + 2,5-dichloro-4-oxohex-2-enedioate(2-) | intracellular | 3.1.1.45 | W7S_11760 or W7S_17400 | -
R05511 | H2O + cis-2-chloro-4-carboxylatomethylenebut-2-en-1,4-olide ⇌ H(+) + 2-chloromaleylacetate | intracellular | 3.1.1.45 | W7S_11760 or W7S_17400 | -
Protoanemonin lactonohydrolase | H2O + protoanemonin ⇌ H(+) + cis-Acetylacrylate | intracellular | 3.1.1.45 | W7S_11760 or W7S_17400 | -
2,3,5-trichlorodienelactone lactonohydrolase | H2O + 2,3,5-Trichlorodienelactone ⇌ H(+) + 2,3,5-trichloromaleylacetic acid | intracellular | 3.1.1.45 | W7S_11760 or W7S_17400 | -